A KEGG organism pathway
Organism: Mucilaginibacter cryoferens (Prokaryotes > Bacteria > Bacteroidota > Mucilaginibacter)
The steps and any description are KEGG's general ones. This genome's genes are matched to them by orthology.
Only part of this genome's gene assignments is listed here.

Reactions
* Acetyl-CoA <=> Malonyl-CoA. ATP + Acetyl-CoA + HCO3- <=> ADP + Orthophosphate + Malonyl-CoA (R00742, EC 6.4.1.2). Catalysed by acetyl-CoA carboxylase, biotin carboxylase subunit: accC (HDF20_28160); acetyl-CoA carboxylase carboxyl transferase subunit beta: accD (HDF20_15440).
* Fumarate <=> (S)-Malate. (S)-Malate <=> Fumarate + H2O (R01082, EC 4.2.1.2). Catalysed by fumarate hydratase, class II: fumC (HDF20_12600), fumC (HDF20_23005).
* Succinate <=> Succinyl-CoA. ATP + Succinate + CoA <=> ADP + Orthophosphate + Succinyl-CoA (R00405, EC 6.2.1.5). Catalysed by succinyl-CoA synthetase alpha subunit: sucD (HDF20_22805); succinyl-CoA synthetase beta subunit: sucC (HDF20_08360).
* Acetate <=> Acetyl-CoA. ATP + Acetate + CoA <=> AMP + Diphosphate + Acetyl-CoA (R00235, EC 6.2.1.1). Catalysed by acetyl-CoA synthetase: acs (HDF20_26450).
* Pyruvate <=> Acetyl-CoA. Pyruvate + CoA + NAD+ <=> Acetyl-CoA + CO2 + NADH + H+ (R00209, EC 1.2.1.104). Catalysed by dihydrolipoyl dehydrogenase: lpdA (HDF20_21560), lpdA (HDF20_27390).
* 2-Oxoglutarate <=> Succinyl-CoA. 2-Oxoglutarate + CoA + NAD+ <=> Succinyl-CoA + CO2 + NADH + H+ (R08549, EC 1.2.1.105). Catalysed by dihydrolipoyl dehydrogenase: lpdA.

Name of this pathway: Microbial metabolism in diverse environments - Mucilaginibacter cryoferens
KEGG pathway muf01120
Class: Pathway map
